# Biosynthesis of amino acids - Canis lupus familiaris (dog)
KEGG pathway cfa01230
Organism: Canis lupus familiaris (dog) (Eukaryotes > Animals > Mammals > Carnivora)
Derived from the reference map by orthology, which does not show that the pathway is active here.
Class: Pathway map

This map presents a modular architecture of the biosynthesis pathways of twenty amino acids, which may be viewed as consisting of the core part and its extensions. The core part is the KEGG module for conversion of three-carbon compounds from glyceraldehyde-3P to pyruvate, together with the pathways around serine and glycine. This KEGG module is the most conserved one in the KEGG MODULE database and is found in almost all the completely sequenced genomes. The extensions are the pathways containing the reaction modules RM001, RM033, RM032, and RM002 for biosynthesis of branched-chain amino acids (left) and basic amino acids (bottom), and the pathways for biosynthesis of histidine and aromatic amino acids (top right). It is interesting to note that the so-called essential amino acids that cannot be synthesized in human and other organisms generally appear in these extensions. Furthermore, the bottom extension of basic amino acids appears to be most divergent containing multiple pathways for lysine biosynthesis and multiple gene sets for arginine biosynthesis.

Glycolysis, core module involving three-carbon compounds (module M00002, complete in this genome):
1) Glycerone phosphate <=> D-Glyceraldehyde 3-phosphate. D-Glyceraldehyde 3-phosphate <=> Glycerone phosphate (R01015, EC 5.3.1.1). Catalysed by triosephosphate isomerase (TIM): TPI1 (477711).
2) D-Glyceraldehyde 3-phosphate <=> 3-Phospho-D-glyceroyl phosphate. D-Glyceraldehyde 3-phosphate + Orthophosphate + NAD+ <=> 3-Phospho-D-glyceroyl phosphate + NADH + H+ (R01061, EC 1.2.1.12). Catalysed by glyceraldehyde 3-phosphate dehydrogenase (phosphorylating): 100683724, 100685666, 100688969, 102151775, 102152592, 102154094, 106558049, 106558132, 106558345, 106559470, 106559694, 106560188, 111089999, 111094513, GAPDH (403755), 477441, 481849, 610338.
3) 3-Phospho-D-glyceroyl phosphate <=> 3-Phospho-D-glycerate. ATP + 3-Phospho-D-glycerate <=> ADP + 3-Phospho-D-glyceroyl phosphate (R01512, EC 2.7.2.3). Catalysed by phosphoglycerate kinase: PGK2 (474933), PGK1 (480964).
4) 3-Phospho-D-glycerate <=> 2-Phospho-D-glycerate. 2-Phospho-D-glycerate <=> 3-Phospho-D-glycerate (R01518, EC 5.4.2.11). Catalysed by 2,3-bisphosphoglycerate-dependent phosphoglycerate mutase: PGAM2 (475495), PGAM1 (477786).
5) 2-Phospho-D-glycerate <=> Phosphoenolpyruvate. 2-Phospho-D-glycerate <=> Phosphoenolpyruvate + H2O (R00658, EC 4.2.1.11). Catalysed by enolase 1/2/3: ENO2 (100856683), ENO3 (479469), ENO1 (479597); enolase 4: ENO4 (477832).
6) Phosphoenolpyruvate => Pyruvate. ATP + Pyruvate <=> ADP + Phosphoenolpyruvate (R00200, EC 2.7.1.40). Catalysed by pyruvate kinase: PKM (403874); pyruvate kinase isozymes R/L: PKLR (490425).

Urea cycle (module M00029, complete in this genome):
1) Ammonia => Carbamoyl phosphate. 2 ATP + Ammonia + CO2 + H2O <=> 2 ADP + Orthophosphate + Carbamoyl phosphate (R00149, EC 6.3.4.16). Catalysed by carbamoyl-phosphate synthase (ammonia): CPS1 (488506).
2) Carbamoyl phosphate + L-Ornithine => L-Citrulline. Carbamoyl phosphate + L-Ornithine <=> Orthophosphate + L-Citrulline (R01398, EC 2.1.3.3). Catalysed by ornithine carbamoyltransferase: OTC (480878).
3) L-Citrulline + L-Aspartate => N-(L-Arginino)succinate. ATP + L-Citrulline + L-Aspartate <=> AMP + Diphosphate + N-(L-Arginino)succinate (R01954, EC 6.3.4.5). Catalysed by argininosuccinate synthase: ASS1 (480693).
4) N-(L-Arginino)succinate => L-Arginine + Fumarate. N-(L-Arginino)succinate <=> Fumarate + L-Arginine (R01086, EC 4.3.2.1). Catalysed by argininosuccinate lyase: ASL (479704).
5) L-Arginine => L-Ornithine + Urea. L-Arginine + H2O <=> L-Ornithine + Urea (R00551, EC 3.5.3.1). Catalysed by arginase: ARG1 (474823), ARG2 (480364).

Pentose phosphate pathway, non-oxidative phase, fructose-6P => ribose-5P (module M00007, complete in this genome):
1) D-Fructose 6-phosphate + D-Glyceraldehyde 3-phosphate <=> D-Erythrose 4-phosphate + D-Xylulose 5-phosphate (R01067, EC 2.2.1.1). Catalysed by transketolase: TKT (476588), TKTL1 (481083).
2) D-Erythrose 4-phosphate + D-Fructose 6-phosphate <=> Sedoheptulose 7-phosphate + D-Glyceraldehyde 3-phosphate. Sedoheptulose 7-phosphate + D-Glyceraldehyde 3-phosphate <=> D-Erythrose 4-phosphate + D-Fructose 6-phosphate (R08575, EC 2.2.1.2). Catalysed by transaldolase: TALDO1 (100855463).
3) Sedoheptulose 7-phosphate + D-Glyceraldehyde 3-phosphate <=> D-Ribose 5-phosphate + D-Xylulose 5-phosphate (R01641, EC 2.2.1.1). Catalysed by transketolase: TKT, TKTL1.
4) D-Xylulose 5-phosphate <=> D-Ribulose 5-phosphate. D-Ribulose 5-phosphate <=> D-Xylulose 5-phosphate (R01529, EC 5.1.3.1). Catalysed by ribulose-phosphate 3-epimerase: RPE (478893).
5) D-Ribulose 5-phosphate <=> D-Ribose 5-phosphate. D-Ribose 5-phosphate <=> D-Ribulose 5-phosphate (R01056, EC 5.3.1.6). Catalysed by ribose 5-phosphate isomerase A: RPIA (100856455).

Citrate cycle, first carbon oxidation, oxaloacetate => 2-oxoglutarate (module M00010, complete in this genome):
1) Oxaloacetate + Acetyl-CoA => Citrate. Citrate + CoA <=> Acetyl-CoA + H2O + Oxaloacetate (R00351, EC 2.3.3.1). Catalysed by citrate synthase: CS (474403).
2) Citrate => Isocitrate. Citrate <=> cis-Aconitate + H2O (R01325, EC 4.2.1.3). Catalysed by aconitate hydratase: ACO2 (474487), ACO1 (481576). Then: Isocitrate <=> cis-Aconitate + H2O (R01900, EC 4.2.1.3). Catalysed by aconitate hydratase: ACO2, ACO1. Alternatively: Citrate <=> Isocitrate (R01324, EC 4.2.1.3). Catalysed by aconitate hydratase: ACO2, ACO1.
3) Isocitrate => 2-Oxoglutarate. Isocitrate + NADP+ <=> Oxalosuccinate + NADPH + H+ (R01899, EC 1.1.1.42). Catalysed by isocitrate dehydrogenase: IDH1 (478889), IDH2 (479043). Then: Oxalosuccinate <=> 2-Oxoglutarate + CO2 (R00268, EC 1.1.1.42). Catalysed by isocitrate dehydrogenase: IDH1, IDH2. Alternatively: Isocitrate + NADP+ <=> 2-Oxoglutarate + CO2 + NADPH + H+ (R00267, EC 1.1.1.42). Catalysed by isocitrate dehydrogenase: IDH1, IDH2. Alternatively: Isocitrate + NAD+ <=> 2-Oxoglutarate + CO2 + NADH + H+ (R00709, EC 1.1.1.41). Catalysed by isocitrate dehydrogenase (NAD+): IDH3B (477177), IDH3A (479066), IDH3G (481081).

Serine biosynthesis, glycerate-3P => serine (module M00020, complete in this genome):
1) 3-Phospho-D-glycerate <=> 3-Phosphonooxypyruvate. 3-Phospho-D-glycerate + NAD+ <=> 3-Phosphonooxypyruvate + NADH + H+ (R01513, EC 1.1.1.95). Catalysed by D-3-phosphoglycerate dehydrogenase / 2-oxoglutarate reductase: PHGDH (607890).
2) 3-Phosphonooxypyruvate <=> O-Phospho-L-serine. O-Phospho-L-serine + 2-Oxoglutarate <=> 3-Phosphonooxypyruvate + L-Glutamate (R04173, EC 2.6.1.52). Catalysed by phosphoserine aminotransferase: PSAT1 (476318).
3) O-Phospho-L-serine => L-Serine. O-Phospho-L-serine + H2O <=> L-Serine + Orthophosphate (R00582, EC 3.1.3.3). Catalysed by phosphoserine phosphatase: PSPH (489783).

Proline biosynthesis, glutamate => proline (module M00015, complete in this genome):
1) L-Glutamate => L-Glutamyl 5-phosphate. ATP + L-Glutamate <=> ADP + L-Glutamyl 5-phosphate (R00239, EC 2.7.2.11). Catalysed by delta-1-pyrroline-5-carboxylate synthetase: ALDH18A1 (477781).
2) L-Glutamyl 5-phosphate => L-Glutamate 5-semialdehyde. L-Glutamate 5-semialdehyde + Orthophosphate + NADP+ <=> L-Glutamyl 5-phosphate + NADPH + H+ (R03313, EC 1.2.1.41). Catalysed by delta-1-pyrroline-5-carboxylate synthetase: ALDH18A1.
3) L-Glutamate 5-semialdehyde => (S)-1-Pyrroline-5-carboxylate. L-Glutamate 5-semialdehyde <=> (S)-1-Pyrroline-5-carboxylate + H2O (R03314). Non-enzymatic.
4) (S)-1-Pyrroline-5-carboxylate => L-Proline. L-Proline + NADP+ <=> (S)-1-Pyrroline-5-carboxylate + NADPH + H+ (R01251, EC 1.5.1.2). Catalysed by pyrroline-5-carboxylate reductase: PYCR2 (480112), PYCR3 (482079), PYCR1 (483372).

Cysteine biosynthesis, homocysteine + serine => cysteine (module M00338, complete in this genome):
1) L-Serine + L-Homocysteine => L-Cystathionine. L-Serine + L-Homocysteine <=> L-Cystathionine + H2O (R01290, EC 4.2.1.22). Catalysed by cystathionine beta-synthase: CBS (611071).
2) L-Cystathionine => L-Cysteine. L-Cystathionine + H2O <=> L-Cysteine + Ammonia + 2-Oxobutanoate (R01001, EC 4.4.1.1). Catalysed by cystathionine gamma-lyase: CTH (479991).

Further reactions:
- 3-Methyl-2-oxobutanoic acid <=> L-Valine. L-Valine + 2-Oxoglutarate <=> 3-Methyl-2-oxobutanoic acid + L-Glutamate (R01214, EC 2.6.1.42). Catalysed by branched-chain amino acid aminotransferase: BCAT2 (484394), BCAT1 (486633).
- (S)-3-Methyl-2-oxopentanoic acid <=> L-Isoleucine. L-Isoleucine + 2-Oxoglutarate <=> (S)-3-Methyl-2-oxopentanoic acid + L-Glutamate (R02199, EC 2.6.1.42). Catalysed by branched-chain amino acid aminotransferase: BCAT2, BCAT1.
- L-Homocysteine => L-Methionine. 5-Methyltetrahydrofolate + L-Homocysteine <=> Tetrahydrofolate + L-Methionine (R00946, EC 2.1.1.13). Catalysed by 5-methyltetrahydrofolate--homocysteine methyltransferase: MTR (479190).
- L-Glutamate => N-Acetyl-L-glutamate. Acetyl-CoA + L-Glutamate <=> CoA + N-Acetyl-L-glutamate (R00259, EC 2.3.1.1). Catalysed by N-acetylglutamate synthase: NAGS (490943).
- L-Threonine => 2-Oxobutanoate. L-Threonine <=> 2-Oxobutanoate + Ammonia (R00996, EC 4.3.1.19). Catalysed by L-serine/L-threonine ammonia-lyase: SDS (486281), SDSL (486282).
- L-Methionine => S-Adenosyl-L-methionine. Orthophosphate + Diphosphate + S-Adenosyl-L-methionine <=> ATP + L-Methionine + H2O (R00177, EC 2.5.1.6). Catalysed by S-adenosylmethionine synthetase: MAT2A (475770), MAT2B (479301), MAT1A (608788).
- N-Acetylornithine => L-Ornithine. N-Acetylornithine + H2O <=> Acetate + L-Ornithine (R00669, EC 3.5.1.14). Catalysed by aminoacylase: ACY1 (476602).
- D-Fructose 6-phosphate <=> D-Fructose 1,6-bisphosphate. ATP + D-Fructose 6-phosphate <=> ADP + D-Fructose 1,6-bisphosphate (R00756, EC 2.7.1.11). Catalysed by 6-phosphofructokinase 1: PFKM (403849), PFKP (478019), PFKL (487797).
- D-Fructose 1,6-bisphosphate <=> D-Glyceraldehyde 3-phosphate. D-Fructose 1,6-bisphosphate <=> Glycerone phosphate + D-Glyceraldehyde 3-phosphate (R01068, EC 4.1.2.13). Catalysed by fructose-bisphosphate aldolase, class I: ALDOB (474787), ALDOA (479787), ALDOC (480622), 482320.
- Phenylpyruvate => L-Phenylalanine. L-Phenylalanine + 2-Oxoglutarate <=> Phenylpyruvate + L-Glutamate (R00694, EC 2.6.1.1). Catalysed by aspartate aminotransferase, cytoplasmic: GOT1L1 (475591), GOT1 (486834); aspartate aminotransferase, mitochondrial: GOT2 (478103).
- 3-(4-Hydroxyphenyl)pyruvate => L-Tyrosine. L-Tyrosine + 2-Oxoglutarate <=> 3-(4-Hydroxyphenyl)pyruvate + L-Glutamate (R00734, EC 2.6.1.1). Catalysed by aspartate aminotransferase, cytoplasmic: GOT1L1, GOT1; aspartate aminotransferase, mitochondrial: GOT2.
- D-Ribose 5-phosphate => 5-Phospho-alpha-D-ribose 1-diphosphate. ATP + D-Ribose 5-phosphate <=> AMP + 5-Phospho-alpha-D-ribose 1-diphosphate (R01049, EC 2.7.6.1). Catalysed by ribose-phosphate pyrophosphokinase: PRPS1L1 (100686175), 106558085, PRPS2 (476855), PRPS1 (481011), 611563.
- Pyruvate => Oxaloacetate. ATP + Pyruvate + HCO3- <=> ADP + Orthophosphate + Oxaloacetate (R00344, EC 6.4.1.1). Catalysed by pyruvate carboxylase: PC (483704).
- L-Aspartate <=> Oxaloacetate. L-Aspartate + 2-Oxoglutarate <=> Oxaloacetate + L-Glutamate (R00355, EC 2.6.1.1). Catalysed by aspartate aminotransferase, cytoplasmic: GOT1L1, GOT1; aspartate aminotransferase, mitochondrial: GOT2.
- L-Aspartate => L-Asparagine. ATP + L-Aspartate + L-Glutamine + H2O <=> AMP + Diphosphate + L-Asparagine + L-Glutamate (R00578, EC 6.3.5.4). Catalysed by asparagine synthase (glutamine-hydrolysing): ASNS (475240).
- L-Glutamate => L-Glutamine. ATP + L-Glutamate + Ammonia <=> ADP + Orthophosphate + L-Glutamine (R00253, EC 6.3.1.2). Catalysed by glutamine synthetase: GLUL (403443), 612295.
- L-Threonine <=> Glycine. L-Threonine <=> Glycine + Acetaldehyde (R00751, EC 4.1.2.48). Catalysed by threonine aldolase: THA1 (491550).
- Glycine <=> L-Serine. 5,10-Methylenetetrahydrofolate + Glycine + H2O <=> Tetrahydrofolate + L-Serine (R00945, EC 2.1.2.1). Catalysed by glycine hydroxymethyltransferase: SHMT1 (489536), SHMT2 (607458).
- L-Serine => Pyruvate. L-Serine <=> Pyruvate + Ammonia (R00220, EC 4.3.1.17, 4.3.1.19). Catalysed by L-serine/L-threonine ammonia-lyase: SDS, SDSL.
- 2-Oxoglutarate <=> L-Glutamate. L-Alanine + 2-Oxoglutarate <=> Pyruvate + L-Glutamate (R00258, EC 2.6.1.2). Catalysed by alanine transaminase: GPT2 (609510), GPT (609914).
- (S)-1-Pyrroline-5-carboxylate => L-Proline. L-Proline + NAD+ <=> (S)-1-Pyrroline-5-carboxylate + NADH + H+ (R01248, EC 1.5.1.2). Catalysed by pyrroline-5-carboxylate reductase: PYCR2, PYCR3, PYCR1.
- L-Phenylalanine => L-Tyrosine. Tetrahydrobiopterin + L-Phenylalanine + Oxygen <=> Dihydrobiopterin + L-Tyrosine + H2O (R01795, EC 1.14.16.1). Catalysed by phenylalanine-4-hydroxylase: PAH (475446).
- L-Leucine <=> 4-Methyl-2-oxopentanoate. L-Leucine + 2-Oxoglutarate <=> 4-Methyl-2-oxopentanoate + L-Glutamate (R01090, EC 2.6.1.42). Catalysed by branched-chain amino acid aminotransferase: BCAT2, BCAT1.

Modules complete in this genome:
- Serine biosynthesis, glycerate-3P => serine (M00020)
- Urea cycle (M00029)
- Cysteine biosynthesis, homocysteine + serine => cysteine (M00338)
- Citrate cycle, first carbon oxidation, oxaloacetate => 2-oxoglutarate (M00010)
- Glycolysis, core module involving three-carbon compounds (M00002)
- PRPP biosynthesis, ribose-5P => PRPP (M00005)
- Pentose phosphate pathway, non-oxidative phase, fructose-6P => ribose-5P (M00007)
- Proline biosynthesis, glutamate => proline (M00015)
- Arginine biosynthesis, ornithine => arginine (M00844)
